AGORA2 Salmonella enterica subsp enterica serovar Javiana str GA MM04042433: Terpenoid backbone biosynthesis
Organism: Salmonella enterica subsp enterica serovar Javiana str GA MM04042433
19 reactions and 19 genes.

1. 1-deoxy-D-xylulose 5-phosphate synthase, EC 4.1.3.37
   Glyceraldehyde 3-phosphate + H+ + Pyruvate -> CO2 + 1-deoxy-D-xylulose 5-phosphate  (cytosol)
   Genes: SEEJ0720_RS45420 or WP_000006768.1
   MetaNetX MNXR55306

2. 1-deoxy-D-xylulose reductoisomerase, reversible, EC 1.1.1.267
   1-deoxy-D-xylulose 5-phosphate + H+ + NADPH <-> 2-C-methyl-D-erythritol 4-phosphate + NADP+  (cytosol)
   Genes: SEEJ0720_RS26060 or WP_000811899.1
   MetaNetX MNXR1818

3. 2-C-methyl-D-erythritol 4-phosphate cytidylyltransferase, EC 2.7.7.60
   2-C-methyl-D-erythritol 4-phosphate + CTP + H+ -> 4-(cytidine 5-diphospho)-2-C-methyl-D-erythritol + Diphosphate  (cytosol)
   Genes: WP_000741649.1 or SEEJ0720_RS25185
   MetaNetX MNXR69431

4. 4-(cytidine 5-diphospho)-2-C-methyl-D-erythritol kinase, EC 2.7.1.148
   4-(cytidine 5-diphospho)-2-C-methyl-D-erythritol + ATP -> 2-phospho-4-(cytidine 5-diphospho)-2-C-methyl-D-erythritol + ADP + H+  (cytosol)
   Genes: SEEJ0720_RS40315
   MetaNetX MNXR1102

5. 2-C-methyl-D-erythritol 2,4-cyclodiphosphate synthase, EC 4.6.1.12
   2-phospho-4-(cytidine 5-diphospho)-2-C-methyl-D-erythritol -> 2-C-methyl-D-erythritol 2,4-cyclodiphosphate + CMP  (cytosol)
   Genes: WP_001219245.1 or SEEJ0720_RS25180
   MetaNetX MNXR3474

6. 2C-methyl-D-erythritol 2,4 cyclodiphosphate dehydratase, EC 1.17.7.1
   2-C-methyl-D-erythritol 2,4-cyclodiphosphate + NADH -> 1-hydroxy-2-methyl-2-(E)-butenyl 4-diphosphate + H2O + NAD+  (cytosol)
   Genes: SEEJ0720_RS26375
   MetaNetX MNXR55700

7. 1-hydroxy-2-methyl-2-(E)-butenyl 4-diphosphate reductase (dmpp), EC 1.17.1.2
   1-hydroxy-2-methyl-2-(E)-butenyl 4-diphosphate + H+ + NADH -> Dimethylallyl diphosphate + H2O + NAD+  (cytosol)
   Genes: WP_001166422.1 or SEEJ0720_RS29135
   MetaNetX MNXR68731

8. Dimethylallyl-diphosphate:aspulvinone-E dimethylallyltransferase
   Aspulvinone E + 2 Dimethylallyl diphosphate <-> Aspulvinone H + 2 Diphosphate  (cytosol)
   Genes: SEEJ0720_RS44000

9. 4-hydroxy-3-methylbut-2-enyl diphosphate reductase (NADP), reversible, EC 1.17.1.2
   1-hydroxy-2-methyl-2-(E)-butenyl 4-diphosphate + H+ + NADPH <-> Dimethylallyl diphosphate + H2O + NADP+  (cytosol)
   Genes: WP_001166422.1 or SEEJ0720_RS29135
   MetaNetX MNXR71767

10. dimethylallyl-diphosphate:leachianone-G 2-dimethylallyltransferase
   Dimethylallyl diphosphate + Leachianone G <-> Diphosphate + Sophoraflavanone G  (cytosol)
   Genes: SEEJ0720_RS39005

11. dimethylallyl-diphosphate:naringenin 8-dimethylallyltransferase
   Dimethylallyl diphosphate + Naringenin <-> Flavaprenin + Diphosphate  (cytosol)
   Genes: WP_000139639.1 or SEEJ0720_RS44580

12. 1-hydroxy-2-methyl-2-(E)-butenyl 4-diphosphate reductase (ipdp), EC 1.17.1.2
   1-hydroxy-2-methyl-2-(E)-butenyl 4-diphosphate + H+ + NADH -> H2O + Isopentenyl diphosphate + NAD+  (cytosol)
   Genes: WP_001166422.1 or SEEJ0720_RS29135
   MetaNetX MNXR55660

13. geranylgeranyltranstransferase, EC 2.5.1.81
   2-trans,6-trans,10-trans-geranylgeranyl diphosphate(3-) + Isopentenyl diphosphate -> all-trans-Pentaprenyl diphosphate + Diphosphate  (cytosol)
   Genes: SEEJ0720_RS27980 or WP_001047354.1
   MetaNetX MNXR71442

14. trans-pentaprenyltranstransferase, EC 2.5.1.90
   Isopentenyl diphosphate + all-trans-Pentaprenyl diphosphate -> all-trans-Hexaprenyl diphosphate + Diphosphate  (cytosol)
   Genes: WP_001047354.1 or SEEJ0720_RS27980
   MetaNetX MNXR74519

15. trans-hexaprenyltranstransferase, EC 2.5.1.30
   all-trans-Hexaprenyl diphosphate + Isopentenyl diphosphate -> all-trans-Heptaprenyl diphosphate + Diphosphate  (cytosol)
   Genes: WP_001047354.1 or SEEJ0720_RS27980
   MetaNetX MNXR69238

16. all-trans-Heptaprenyltransferase, EC 2.5.1.90
   all-trans-Heptaprenyl diphosphate + Isopentenyl diphosphate -> all-trans-Octaprenyl diphosphate + Diphosphate  (cytosol)
   Genes: SEEJ0720_RS27980 or WP_001047354.1
   MetaNetX MNXR74518

17. isopentenyl-diphosphateNAD(P)+ oxidoreductase, EC 1.17.1.2
   1-hydroxy-2-methyl-2-(E)-butenyl 4-diphosphate + H+ + NADPH -> H2O + Isopentenyl diphosphate + NADP+  (cytosol)
   Genes: SEEJ0720_RS29135 or WP_001166422.1
   MetaNetX MNXR57060

18. S-prenyl-L-cysteine:oxygen oxidoreductase
   H2O + O2 + Prenyl-L-cysteine -> L-cysteine + Hydrogen peroxide + Prenal  (cytosol)
   Genes: WP_000051465.1

19. solanesyl-diphosphate:4-hydroxybenzoate nonaprenyltransferase
   4-hydroxybenzoate + all-trans-Nonaprenyl diphosphate; solanesyl diphosphate <-> Nonaprenyl-4-hydroxybenzoate + Diphosphate  (cytosol)
   Genes: SEEJ0720_RS44000

Genes: SEEJ0720_RS40315, SEEJ0720_RS44000, WP_001166422.1, SEEJ0720_RS29135, SEEJ0720_RS26060, WP_000811899.1, SEEJ0720_RS45420, WP_000006768.1, SEEJ0720_RS27980, WP_001047354.1, SEEJ0720_RS39005, SEEJ0720_RS26375, WP_001219245.1, SEEJ0720_RS25180, WP_000741649.1, SEEJ0720_RS25185, WP_000139639.1, SEEJ0720_RS44580, WP_000051465.1